Pathway: Biosynthesis of cofactors - Aliarcobacter thereius
KEGG pathway athr01240
Organism: Aliarcobacter thereius (Prokaryotes > Bacteria > Campylobacterota > Aliarcobacter)
Projected from a reference pathway through KEGG orthologs, so not all of it need apply to this organism.
Class: Pathway map

## Heme biosynthesis, plants and bacteria, glutamate => heme (module M00121, complete in this genome)
Step 1: L-Glutamate => L-Glutamyl-tRNA(Glu). tRNA(Glu) + L-Glutamate + ATP <=> L-Glutamyl-tRNA(Glu) + Diphosphate + AMP (R05578, EC 6.1.1.17). Catalysed by glutamyl-tRNA synthetase: gltX2 (ATH_0054), gltX1 (ATH_0939).
Step 2: L-Glutamyl-tRNA(Glu) => (S)-4-Amino-5-oxopentanoate. L-Glutamyl-tRNA(Glu) + NADPH + H+ <=> (S)-4-Amino-5-oxopentanoate + tRNA(Glu) + NADP+ (R04109, EC 1.2.1.70). Catalysed by glutamyl-tRNA reductase: hemA (ATH_1634).
Step 3: (S)-4-Amino-5-oxopentanoate => 5-Aminolevulinate. 5-Aminolevulinate <=> (S)-4-Amino-5-oxopentanoate (R02272, EC 5.4.3.8). Catalysed by glutamate-1-semialdehyde 2,1-aminomutase: hemL (ATH_0663).
Step 4: 5-Aminolevulinate => Porphobilinogen. 2 5-Aminolevulinate <=> Porphobilinogen + 2 H2O (R00036, EC 4.2.1.24). Catalysed by porphobilinogen synthase: hemB (ATH_1051).
Step 5: Porphobilinogen => Hydroxymethylbilane. 4 Porphobilinogen + H2O <=> Hydroxymethylbilane + 4 Ammonia (R00084, EC 2.5.1.61). Catalysed by hydroxymethylbilane synthase: hemC (ATH_1686).
Step 6: Hydroxymethylbilane => Uroporphyrinogen III. Hydroxymethylbilane <=> Uroporphyrinogen III + H2O (R03165, EC 4.2.1.75). Catalysed by uroporphyrinogen-III synthase: hemD (ATH_0966).
Step 7: Uroporphyrinogen III => Coproporphyrinogen III. Uroporphyrinogen III <=> Coproporphyrinogen III + 4 CO2 (R03197, EC 4.1.1.37). Catalysed by uroporphyrinogen decarboxylase: hemE (ATH_1406).
Step 8: Coproporphyrinogen III => Protoporphyrinogen IX. Coproporphyrinogen III + 2 S-Adenosyl-L-methionine <=> Protoporphyrinogen IX + 2 CO2 + 2 L-Methionine + 2 5'-Deoxyadenosine (R06895, EC 1.3.98.3). Catalysed by oxygen-independent coproporphyrinogen III oxidase: hemN2 (ATH_1021).
Step 9: Protoporphyrinogen IX => Protoporphyrin. Protoporphyrinogen IX + 3 Acceptor <=> Protoporphyrin + 3 Reduced acceptor (R12605, EC 1.3.99.-). Catalysed by protoporphyrinogen IX oxidase: ATH_0044, ATH_0324.
Step 10: Protoporphyrin => Heme. Protoporphyrin + Fe2+ <=> Heme + 2 H+ (R00310, EC 4.98.1.1). Catalysed by protoporphyrin/coproporphyrin ferrochelatase: hemH (ATH_0426).

## Thiamine biosynthesis, prokaryotes, AIR (+ DXP/tyrosine) => TMP/TPP (module M00127, complete in this genome)
Step 1: Sulfur-carrier protein => Adenylyl-[sulfur-carrier protein]. Sulfur-carrier protein + ATP <=> Adenylyl-[sulfur-carrier protein] + Diphosphate (R07459, EC 2.7.7.73). Catalysed by sulfur carrier protein ThiS adenylyltransferase: thiFIII (ATH_0149).
Step 2: Adenylyl-[sulfur-carrier protein] => Thiocarboxy-[sulfur-carrier protein]. [Enzyme]-S-sulfanylcysteine + Adenylyl-[sulfur-carrier protein] + Reduced acceptor <=> AMP + Thiocarboxy-[sulfur-carrier protein] + [Enzyme]-cysteine + Acceptor (R07461, EC 2.8.1.4). Catalysed by tRNA uracil 4-sulfurtransferase: thiI (ATH_1167).
Step 3: New starting compound: L-Tyrosine => Iminoglycine. L-Tyrosine + S-Adenosyl-L-methionine + Reduced acceptor <=> Iminoglycine + 4-Cresol + 5'-Deoxyadenosine + L-Methionine + Acceptor (R10246, EC 4.1.99.19). Catalysed by 2-iminoacetate synthase: thiH (ATH_0151).
Step 4: 1-Deoxy-D-xylulose 5-phosphate + Iminoglycine + Thiocarboxy-[sulfur-carrier protein] => 2-[(2R,5Z)-2-Carboxy-4-methylthiazol-5(2H)-ylidene]ethyl phosphate. 1-Deoxy-D-xylulose 5-phosphate + Iminoglycine + Thiocarboxy-[sulfur-carrier protein] <=> 2-[(2R,5Z)-2-Carboxy-4-methylthiazol-5(2H)-ylidene]ethyl phosphate + Sulfur-carrier protein + 2 H2O (R10247, EC 2.8.1.10). Catalysed by thiazole synthase: thiG (ATH_0150).
Step 5: 2-[(2R,5Z)-2-Carboxy-4-methylthiazol-5(2H)-ylidene]ethyl phosphate => 2-(2-Carboxy-4-methylthiazol-5-yl)ethyl phosphate. Reaction R09977. No gene is listed for this step.
Step 6: New starting compound: Aminoimidazole ribotide => 4-Amino-2-methyl-5-(phosphooxymethyl)pyrimidine. Aminoimidazole ribotide + S-Adenosyl-L-methionine <=> 4-Amino-2-methyl-5-(phosphooxymethyl)pyrimidine + 5'-Deoxyadenosine + L-Methionine + Formate + CO (R03472, EC 4.1.99.17). Catalysed by phosphomethylpyrimidine synthase: thiC (ATH_0147).
Step 7: 4-Amino-2-methyl-5-(phosphooxymethyl)pyrimidine => 4-Amino-5-hydroxymethyl-2-methylpyrimidine diphosphate. ATP + 4-Amino-2-methyl-5-(phosphooxymethyl)pyrimidine <=> ADP + 4-Amino-5-hydroxymethyl-2-methylpyrimidine diphosphate (R04509, EC 2.7.4.7). Catalysed by hydroxymethylpyrimidine/phosphomethylpyrimidine kinase: thiD (ATH_0153).
Step 8: 4-Amino-5-hydroxymethyl-2-methylpyrimidine diphosphate + 2-(2-Carboxy-4-methylthiazol-5-yl)ethyl phosphate => Thiamin monophosphate. 4-Amino-5-hydroxymethyl-2-methylpyrimidine diphosphate + 2-(2-Carboxy-4-methylthiazol-5-yl)ethyl phosphate <=> Thiamin monophosphate + Diphosphate + CO2 (R10712, EC 2.5.1.3). Catalysed by thiamine-phosphate pyrophosphorylase: ATH_0152, thiE (ATH_0432).
Step 9: Thiamin monophosphate => Thiamin diphosphate. ATP + Thiamin monophosphate <=> ADP + Thiamin diphosphate (R00617, EC 2.7.4.16). Catalysed by thiamine-monophosphate kinase: thiL (ATH_0558).

## Pyrimidine ribonucleotide biosynthesis, UMP => UDP/UTP,CDP/CTP (module M00052, complete in this genome)
Step 1: UMP <=> UDP. ATP + UMP <=> ADP + UDP (R00158, EC 2.7.4.22). Catalysed by uridylate kinase: pyrH (ATH_0748).
Step 2: UDP <=> UTP. ATP + UDP <=> ADP + UTP (R00156, EC 2.7.4.6). Catalysed by nucleoside-diphosphate kinase: ndk (ATH_1694).
Step 3: UTP => CTP. ATP + UTP + Ammonia <=> ADP + Orthophosphate + CTP (R00571, EC 6.3.4.2). Catalysed by CTP synthase: pyrG (ATH_0097). Alternatively: ATP + UTP + L-Glutamine + H2O <=> ADP + Orthophosphate + CTP + L-Glutamate (R00573, EC 6.3.4.2). Catalysed by CTP synthase: pyrG.
Step 4: CTP <=> CDP. ATP + CDP <=> ADP + CTP (R00570, EC 2.7.4.6). Catalysed by nucleoside-diphosphate kinase: ndk.

## NAD biosynthesis, aspartate => quinolinate => NAD (module M00115, complete in this genome)
Step 1: L-Aspartate => Iminoaspartate. L-Aspartate + Oxygen <=> Iminoaspartate + Hydrogen peroxide (R00481, EC 1.4.3.16). Catalysed by L-aspartate oxidase: nadB (ATH_0804).
Step 2: Iminoaspartate => Quinolinate. Quinolinate + 2 H2O + Orthophosphate <=> Iminoaspartate + Glycerone phosphate (R04292, EC 2.5.1.72). Catalysed by quinolinate synthase: nadA (ATH_0259).
Step 3: Quinolinate => Nicotinate D-ribonucleotide. Nicotinate D-ribonucleotide + Diphosphate + CO2 <=> Quinolinate + 5-Phospho-alpha-D-ribose 1-diphosphate (R03348, EC 2.4.2.19). Catalysed by nicotinate-nucleotide pyrophosphorylase (carboxylating): nadC (ATH_0260).
Step 4: Nicotinate D-ribonucleotide => Deamino-NAD+. ATP + Nicotinate D-ribonucleotide <=> Diphosphate + Deamino-NAD+ (R03005, EC 2.7.7.18). Catalysed by nicotinate-nucleotide adenylyltransferase: nadD (ATH_1795).
Step 5: Deamino-NAD+ => NAD+. ATP + Deamino-NAD+ + Ammonia <=> AMP + Diphosphate + NAD+ (R00189, EC 6.3.1.5). Catalysed by NAD+ synthase: nadE (ATH_1002).

## Coenzyme A biosynthesis, pantothenate => CoA (module M00120, complete in this genome)
Step 1: Pantothenate => D-4'-Phosphopantothenate. ATP + Pantothenate <=> ADP + D-4'-Phosphopantothenate (R03018, EC 2.7.1.33). Catalysed by type III pantothenate kinase: coaX (ATH_1723).
Step 2: D-4'-Phosphopantothenate => (R)-4'-Phosphopantothenoyl-L-cysteine. CTP + D-4'-Phosphopantothenate + L-Cysteine <=> CMP + Diphosphate + (R)-4'-Phosphopantothenoyl-L-cysteine (R04231, EC 6.3.2.5). Catalysed by phosphopantothenoylcysteine decarboxylase / phosphopantothenate---cysteine ligase: dfp (ATH_1848).
Step 3: (R)-4'-Phosphopantothenoyl-L-cysteine => Pantetheine 4'-phosphate. (R)-4'-Phosphopantothenoyl-L-cysteine <=> Pantetheine 4'-phosphate + CO2 (R03269, EC 4.1.1.36). Catalysed by phosphopantothenoylcysteine decarboxylase / phosphopantothenate---cysteine ligase: dfp.
Step 4: Pantetheine 4'-phosphate => Dephospho-CoA. ATP + Pantetheine 4'-phosphate <=> Diphosphate + Dephospho-CoA (R03035, EC 2.7.7.3). Catalysed by pantetheine-phosphate adenylyltransferase: coaD (ATH_0588).
Step 5: Dephospho-CoA => CoA. ATP + Dephospho-CoA <=> ADP + CoA (R00130, EC 2.7.1.24). Catalysed by dephospho-CoA kinase: coaE (ATH_0100).

## Biotin biosynthesis, pimeloyl-ACP/CoA => biotin (module M00123, complete in this genome)
Step 1: Pimeloyl-[acyl-carrier protein] => 8-Amino-7-oxononanoate. Pimeloyl-[acyl-carrier protein] + L-Alanine <=> 8-Amino-7-oxononanoate + Acyl-carrier protein + CO2 (R10124, EC 2.3.1.47). Catalysed by 8-amino-7-oxononanoate synthase: bioF (ATH_1742).
Step 2: New starting compound: Pimeloyl-CoA => 8-Amino-7-oxononanoate. Pimeloyl-CoA + L-Alanine <=> 8-Amino-7-oxononanoate + CoA + CO2 (R03210, EC 2.3.1.47). Catalysed by 8-amino-7-oxononanoate synthase: bioF.
Step 3: 8-Amino-7-oxononanoate => 7,8-Diaminononanoate. S-Adenosyl-L-methionine + 8-Amino-7-oxononanoate <=> S-Adenosyl-4-methylthio-2-oxobutanoate + 7,8-Diaminononanoate (R03231, EC 2.6.1.62). Catalysed by adenosylmethionine---8-amino-7-oxononanoate aminotransferase: bioA (ATH_1532).
Step 4: 7,8-Diaminononanoate => Dethiobiotin. ATP + 7,8-Diaminononanoate + CO2 <=> ADP + Orthophosphate + Dethiobiotin (R03182, EC 6.3.3.3). Catalysed by dethiobiotin synthetase: bioD (ATH_0466).
Step 5: Dethiobiotin => Biotin. Dethiobiotin + Sulfur donor + 2 S-Adenosyl-L-methionine + 2 e- + 2 H+ <=> Biotin + 2 L-Methionine + 2 5'-Deoxyadenosine (R01078, EC 2.8.1.6). Catalysed by biotin synthase: bioB (ATH_1879).

## Molybdenum cofactor biosynthesis, GTP => molybdenum cofactor (module M00880, complete in this genome)
Step 1: GTP => (8S)-3',8-Cyclo-7,8-dihydroguanosine 5'-triphosphate. GTP + S-Adenosyl-L-methionine + Reduced acceptor <=> (8S)-3',8-Cyclo-7,8-dihydroguanosine 5'-triphosphate + 5'-Deoxyadenosine + L-Methionine + Acceptor (R09394, EC 4.1.99.22). Catalysed by GTP 3',8-cyclase: moaA (ATH_1653).
Step 2: (8S)-3',8-Cyclo-7,8-dihydroguanosine 5'-triphosphate => Precursor Z. (8S)-3',8-Cyclo-7,8-dihydroguanosine 5'-triphosphate + H2O <=> Precursor Z + Diphosphate (R11372, EC 4.6.1.17). Catalysed by cyclic pyranopterin monophosphate synthase: moaC (ATH_0088).
Step 3: Precursor Z => Molybdopterin. Precursor Z + 2 Thiocarboxy-[sulfur-carrier protein] <=> Molybdopterin + 2 Sulfur-carrier protein (R09395, EC 2.8.1.12). Catalysed by molybdopterin synthase catalytic subunit: moaE (ATH_0494).
Step 4: Molybdopterin => Adenylated molybdopterin. ATP + Molybdopterin <=> Diphosphate + Adenylated molybdopterin (R09726, EC 2.7.7.75). Catalysed by molybdopterin adenylyltransferase: mogA (ATH_0894), ATH_1362.
Step 5: Adenylated molybdopterin => Molybdoenzyme molybdenum cofactor. Adenylated molybdopterin + Molybdate <=> Molybdoenzyme molybdenum cofactor + AMP + H2O (R09735, EC 2.10.1.1). Catalysed by molybdopterin molybdotransferase: moeA1 (ATH_0833), moeA2 (ATH_0864).

## Menaquinone biosynthesis, modified futalosine pathway (module M00931, complete in this genome)
Step 1: Chorismate => 3-[(1-Carboxyvinyl)oxy]benzoate. Chorismate <=> 3-[(1-Carboxyvinyl)oxy]benzoate + H2O (R10666, EC 4.2.1.151). Catalysed by chorismate dehydratase: mqnA2 (ATH_0492).
Step 2: 3-[(1-Carboxyvinyl)oxy]benzoate => 6-Amino-6-deoxyfutalosine. S-Adenosyl-L-methionine + 3-[(1-Carboxyvinyl)oxy]benzoate + H2O <=> 6-Amino-6-deoxyfutalosine + L-Methionine + HCO3- (R10667, EC 2.5.1.120). Catalysed by aminodeoxyfutalosine synthase: ATH_1745.
Step 3: 6-Amino-6-deoxyfutalosine => Dehypoxanthine futalosine. 6-Amino-6-deoxyfutalosine + H2O <=> Dehypoxanthine futalosine + Adenine (R10668, EC 3.2.2.30). Catalysed by adenosylhomocysteine/aminodeoxyfutalosine nucleosidase: pfs (ATH_1495).
Step 4: Dehypoxanthine futalosine => Cyclic dehypoxanthine futalosine. Dehypoxanthine futalosine + S-Adenosyl-L-methionine <=> Cyclic dehypoxanthine futalosine + 5'-Deoxyadenosine + L-Methionine (R08588, EC 1.21.98.1). Catalysed by cyclic dehypoxanthinyl futalosine synthase: mqnC (ATH_0941).
Step 5: Cyclic dehypoxanthine futalosine => 1,4-Dihydroxy-6-naphthoate. Cyclic dehypoxanthine futalosine <=> 1,4-Dihydroxy-6-naphthoate + Glycerone (R08589, EC 4.1.99.29). Catalysed by 5,8-dihydroxy-2-naphthoate synthase: mqnD (ATH_1874).

## Adenine ribonucleotide biosynthesis, IMP => ADP,ATP (module M00049, complete in this genome)
Step 1: IMP => N6-(1,2-Dicarboxyethyl)-AMP. GTP + IMP + L-Aspartate <=> GDP + Orthophosphate + N6-(1,2-Dicarboxyethyl)-AMP (R01135, EC 6.3.4.4). Catalysed by adenylosuccinate synthase: purA (ATH_0113).
Step 2: N6-(1,2-Dicarboxyethyl)-AMP => AMP. N6-(1,2-Dicarboxyethyl)-AMP <=> Fumarate + AMP (R01083, EC 4.3.2.2). Catalysed by adenylosuccinate lyase: purB (ATH_0026).
Step 3: AMP => ADP. ATP + AMP <=> 2 ADP (R00127, EC 2.7.4.3). Catalysed by adenylate kinase: adkII (ATH_0631), adk (ATH_0632).
Step 4: ADP => ATP. ATP + NDP <=> ADP + Nucleoside triphosphate (R00331, EC 2.7.4.6). Catalysed by nucleoside-diphosphate kinase: ndk.

## Pimeloyl-ACP biosynthesis, BioC-BioH pathway, malonyl-ACP => pimeloyl-ACP (module M00572, partly present)
Step 1: Malonyl-[acyl-carrier protein] => Malonyl-[acp] methyl ester. S-Adenosyl-L-methionine + Malonyl-[acyl-carrier protein] <=> S-Adenosyl-L-homocysteine + Malonyl-[acp] methyl ester (R09543, EC 2.1.1.197). Catalysed by malonyl-CoA O-methyltransferase: ATH_1907.
Step 2: Malonyl-[acp] methyl ester => 3-Ketoglutaryl-[acp] methyl ester. Malonyl-[acp] methyl ester + Malonyl-[acyl-carrier protein] <=> 3-Ketoglutaryl-[acp] methyl ester + CO2 + Acyl-carrier protein (R10115, EC 2.3.1.179). Catalysed by 3-oxoacyl-[acyl-carrier-protein] synthase II: fabF (ATH_0281).
Step 3: 3-Ketoglutaryl-[acp] methyl ester => 3-Hydroxyglutaryl-[acp] methyl ester. 3-Ketoglutaryl-[acp] methyl ester + NADPH + H+ <=> 3-Hydroxyglutaryl-[acp] methyl ester + NADP+ (R10116, EC 1.1.1.100). Catalysed by 3-oxoacyl-[acyl-carrier protein] reductase: fabG (ATH_0283).
Step 4: 3-Hydroxyglutaryl-[acp] methyl ester => Enoylglutaryl-[acp] methyl ester. 3-Hydroxyglutaryl-[acp] methyl ester <=> Enoylglutaryl-[acp] methyl ester + H2O (R10117, EC 4.2.1.59). Catalysed by 3-hydroxyacyl-[acyl-carrier-protein] dehydratase: fabZ (ATH_1898).
Step 5: Enoylglutaryl-[acp] methyl ester => Glutaryl-[acp] methyl ester. Enoylglutaryl-[acp] methyl ester + NADPH + H+ <=> Glutaryl-[acp] methyl ester + NADP+ (R10118, EC 1.3.1.10). Catalysed by enoyl-[acyl-carrier protein] reductase I: fabI (ATH_1799).
Step 6: Glutaryl-[acp] methyl ester => 3-Ketopimeloyl-[acp] methyl ester. Glutaryl-[acp] methyl ester + Malonyl-[acyl-carrier protein] <=> 3-Ketopimeloyl-[acp] methyl ester + CO2 + Acyl-carrier protein (R10119, EC 2.3.1.179). Catalysed by 3-oxoacyl-[acyl-carrier-protein] synthase II: fabF.
Step 7: 3-Ketopimeloyl-[acp] methyl ester => 3-Hydroxypimeloyl-[acp] methyl ester. 3-Ketopimeloyl-[acp] methyl ester + NADPH + H+ <=> 3-Hydroxypimeloyl-[acp] methyl ester + NADP+ (R10120, EC 1.1.1.100). Catalysed by 3-oxoacyl-[acyl-carrier protein] reductase: fabG.
Step 8: 3-Hydroxypimeloyl-[acp] methyl ester => Enoylpimeloyl-[acp] methyl ester. 3-Hydroxypimeloyl-[acp] methyl ester <=> Enoylpimeloyl-[acp] methyl ester + H2O (R10121, EC 4.2.1.59). Catalysed by 3-hydroxyacyl-[acyl-carrier-protein] dehydratase: fabZ.
Step 9: Enoylpimeloyl-[acp] methyl ester => Pimeloyl-[acyl-carrier protein] methyl ester. Enoylpimeloyl-[acp] methyl ester + NADPH + H+ <=> Pimeloyl-[acyl-carrier protein] methyl ester + NADP+ (R10122, EC 1.3.1.10). Catalysed by enoyl-[acyl-carrier protein] reductase I: fabI.
Step 10: Pimeloyl-[acyl-carrier protein] methyl ester => Pimeloyl-[acyl-carrier protein]. Reaction R09725. No gene is listed for this step.

## Riboflavin biosynthesis, plants and bacteria, GTP => riboflavin/FMN/FAD (module M00125, partly present)
Step 1: GTP => 2,5-Diamino-6-(5-phospho-D-ribosylamino)pyrimidin-4(3H)-one. GTP + 4 H2O <=> Formate + 2,5-Diamino-6-(5-phospho-D-ribosylamino)pyrimidin-4(3H)-one + 2 Orthophosphate (R00425, EC 3.5.4.25). Catalysed by GTP cyclohydrolase II: ribA (ATH_1050); 3,4-dihydroxy 2-butanone 4-phosphate synthase / GTP cyclohydrolase II: ribAB (ATH_0926).
Step 2: 2,5-Diamino-6-(5-phospho-D-ribosylamino)pyrimidin-4(3H)-one => 5-Amino-6-(5'-phosphoribosylamino)uracil. 2,5-Diamino-6-(5-phospho-D-ribosylamino)pyrimidin-4(3H)-one + H2O <=> 5-Amino-6-(5'-phosphoribosylamino)uracil + Ammonia (R03459, EC 3.5.4.26). Catalysed by diaminohydroxyphosphoribosylaminopyrimidine deaminase / 5-amino-6-(5-phosphoribosylamino)uracil reductase: ribD (ATH_0270).
Step 3: 5-Amino-6-(5'-phosphoribosylamino)uracil => 5-Amino-6-(5'-phospho-D-ribitylamino)uracil. 5-Amino-6-(5'-phospho-D-ribitylamino)uracil + NADP+ <=> 5-Amino-6-(5'-phosphoribosylamino)uracil + NADPH + H+ (R03458, EC 1.1.1.193). Catalysed by diaminohydroxyphosphoribosylaminopyrimidine deaminase / 5-amino-6-(5-phosphoribosylamino)uracil reductase: ribD.
Step 4: 5-Amino-6-(5'-phospho-D-ribitylamino)uracil => 5-Amino-6-(1-D-ribitylamino)uracil. Reaction R07280. No gene is listed for this step.
Step 5: New starting compound: D-Ribulose 5-phosphate => L-3,4-Dihydroxybutan-2-one 4-phosphate. D-Ribulose 5-phosphate <=> L-3,4-Dihydroxybutan-2-one 4-phosphate + Formate (R07281, EC 4.1.99.12). Catalysed by 3,4-dihydroxy 2-butanone 4-phosphate synthase: ribB (ATH_0896); 3,4-dihydroxy 2-butanone 4-phosphate synthase / GTP cyclohydrolase II: ribAB.
Step 6: 5-Amino-6-(1-D-ribitylamino)uracil + L-3,4-Dihydroxybutan-2-one 4-phosphate => 6,7-Dimethyl-8-(D-ribityl)lumazine. 5-Amino-6-(1-D-ribitylamino)uracil + L-3,4-Dihydroxybutan-2-one 4-phosphate <=> 6,7-Dimethyl-8-(D-ribityl)lumazine + 2 H2O + Orthophosphate (R04457, EC 2.5.1.78). Catalysed by 6,7-dimethyl-8-ribityllumazine synthase: ribH (ATH_1187).
Step 7: 6,7-Dimethyl-8-(D-ribityl)lumazine => Riboflavin. 2 6,7-Dimethyl-8-(D-ribityl)lumazine <=> Riboflavin + 5-Amino-6-(1-D-ribitylamino)uracil (R00066, EC 2.5.1.9). Catalysed by riboflavin synthase: ribE (ATH_1892).
Step 8: Riboflavin => FMN. ATP + Riboflavin <=> ADP + FMN (R00549, EC 2.7.1.26). Catalysed by riboflavin kinase / FMN adenylyltransferase: ribF (ATH_1173).
Step 9: FMN => FAD. ATP + FMN <=> Diphosphate + FAD (R00161, EC 2.7.7.2). Catalysed by riboflavin kinase / FMN adenylyltransferase: ribF.

## Siroheme biosynthesis, glutamyl-tRNA => siroheme (module M00846, partly present)
Step 1: L-Glutamyl-tRNA(Glu) => (S)-4-Amino-5-oxopentanoate. Reaction R04109 (hemA), as in step 2 of module M00121.
Step 2: (S)-4-Amino-5-oxopentanoate => 5-Aminolevulinate. Reaction R02272 (hemL), as in step 3 of module M00121.
Step 3: 5-Aminolevulinate => Porphobilinogen. Reaction R00036 (hemB), as in step 4 of module M00121.
Step 4: Porphobilinogen => Hydroxymethylbilane. Reaction R00084 (hemC), as in step 5 of module M00121.
Step 5: Hydroxymethylbilane => Uroporphyrinogen III. Reaction R03165 (hemD), as in step 6 of module M00121.
Step 6: Uroporphyrinogen III => Precorrin 2. 2 S-Adenosyl-L-methionine + Uroporphyrinogen III <=> 2 S-Adenosyl-L-homocysteine + Precorrin 2 (R03194, EC 2.1.1.107). Catalysed by uroporphyrin-III C-methyltransferase: cysG (ATH_1583).
Step 7: Precorrin 2 => Sirohydrochlorin. Precorrin 2 + NAD+ <=> Sirohydrochlorin + NADH + H+ (R03947, EC 1.3.1.76). Catalysed by precorrin-2 dehydrogenase: ATH_0442.
Step 8: Sirohydrochlorin => Siroheme. Reaction R02864. No gene is listed for this step.

## De novo pyrimidine biosynthesis, glutamine (+ PRPP) => UMP (module M00051, partly present)
Step 1: L-Glutamine => Carbamoyl phosphate. 2 ATP + L-Glutamine + HCO3- + H2O <=> 2 ADP + Orthophosphate + L-Glutamate + Carbamoyl phosphate (R00575, EC 6.3.5.5). Catalysed by carbamoyl-phosphate synthase large subunit: carB (ATH_1263); carbamoyl-phosphate synthase small subunit: carA (ATH_0115).
Step 2: Carbamoyl phosphate => N-Carbamoyl-L-aspartate. Carbamoyl phosphate + L-Aspartate <=> Orthophosphate + N-Carbamoyl-L-aspartate (R01397, EC 2.1.3.2). Catalysed by aspartate carbamoyltransferase catalytic subunit: pyrB (ATH_1680).
Step 3: N-Carbamoyl-L-aspartate => (S)-Dihydroorotate. (S)-Dihydroorotate + H2O <=> N-Carbamoyl-L-aspartate (R01993, EC 3.5.2.3). Catalysed by dihydroorotase: pyrC (ATH_0206).
Step 4: (S)-Dihydroorotate => Orotate. (S)-Dihydroorotate + Quinone <=> Orotate + Hydroquinone (R01868, EC 1.3.5.2). Catalysed by dihydroorotate dehydrogenase: pyrD (ATH_1314).
Step 5: Orotate + 5-Phospho-alpha-D-ribose 1-diphosphate => Orotidine 5'-phosphate. Orotidine 5'-phosphate + Diphosphate <=> Orotate + 5-Phospho-alpha-D-ribose 1-diphosphate (R01870, EC 2.4.2.10). Catalysed by orotate phosphoribosyltransferase: ATH_0586, pyrE (ATH_1910).
Step 6: Orotidine 5'-phosphate => UMP. Orotidine 5'-phosphate <=> UMP + CO2 (R00965, EC 4.1.1.23). Catalysed by orotidine-5'-phosphate decarboxylase: pyrF (ATH_1189).

## Pantothenate biosynthesis, valine/L-aspartate => pantothenate (module M00119, partly present)
Step 1: L-Valine <=> 3-Methyl-2-oxobutanoic acid. L-Valine + 2-Oxoglutarate <=> 3-Methyl-2-oxobutanoic acid + L-Glutamate (R01214, EC 2.6.1.42). Catalysed by branched-chain amino acid aminotransferase: ilvE (ATH_0130).
Step 2: 3-Methyl-2-oxobutanoic acid => 2-Dehydropantoate. 5,10-Methylenetetrahydrofolate + 3-Methyl-2-oxobutanoic acid + H2O <=> Tetrahydrofolate + 2-Dehydropantoate (R01226, EC 2.1.2.11). Catalysed by 3-methyl-2-oxobutanoate hydroxymethyltransferase: panB (ATH_1335).
Step 3: 2-Dehydropantoate => (R)-Pantoate. Reaction R02472. No gene is listed for this step.
Step 4: New starting compound: L-Aspartate => beta-Alanine. L-Aspartate <=> beta-Alanine + CO2 (R00489, EC 4.1.1.11). Catalysed by aspartate 1-decarboxylase: panD (ATH_1594).
Step 5: (R)-Pantoate + beta-Alanine => Pantothenate. ATP + (R)-Pantoate + beta-Alanine <=> AMP + Diphosphate + Pantothenate (R02473, EC 6.3.2.1). Catalysed by pantoate--beta-alanine ligase: panC (ATH_0223).

## Pyridoxal phosphate biosynthesis, erythrose-4P => pyridoxal-P (module M00124, partly present)
Step 1: D-Erythrose 4-phosphate <=> 4-Phospho-D-erythronate. Reaction R01825. No gene is listed for this step.
Step 2: 4-Phospho-D-erythronate <=> 2-Oxo-3-hydroxy-4-phosphobutanoate. Reaction R04210. No gene is listed for this step.
Step 3: 2-Oxo-3-hydroxy-4-phosphobutanoate <=> O-Phospho-4-hydroxy-L-threonine. Reaction R05085. No gene is listed for this step.
Step 4: O-Phospho-4-hydroxy-L-threonine => 2-Amino-3-oxo-4-phosphonooxybutyrate. O-Phospho-4-hydroxy-L-threonine + NAD+ <=> 2-Amino-3-oxo-4-phosphonooxybutyrate + NADH + H+ (R05681, EC 1.1.1.262). Catalysed by 4-hydroxythreonine-4-phosphate dehydrogenase: pdxA (ATH_0536).
Step 5: 2-Amino-3-oxo-4-phosphonooxybutyrate => 3-Amino-2-oxopropyl phosphate. 2-Amino-3-oxo-4-phosphonooxybutyrate <=> 3-Amino-2-oxopropyl phosphate + CO2 (R07406, EC 1.1.1.262). Catalysed by 4-hydroxythreonine-4-phosphate dehydrogenase: pdxA.
Step 6: 3-Amino-2-oxopropyl phosphate => Pyridoxine phosphate. 3-Amino-2-oxopropyl phosphate + 1-Deoxy-D-xylulose 5-phosphate <=> Pyridoxine phosphate + Orthophosphate + 2 H2O (R05838, EC 2.6.99.2). Catalysed by pyridoxine 5-phosphate synthase: pdxJ (ATH_0537).
Step 7: Pyridoxine phosphate => Pyridoxal phosphate. Pyridoxine phosphate + Oxygen <=> Hydrogen peroxide + Pyridoxal phosphate (R00278, EC 1.4.3.5). Catalysed by pyridoxamine 5'-phosphate oxidase: pdxH (ATH_1467).

## C1-unit interconversion, prokaryotes (module M00140, partly present)
Step 1: Tetrahydrofolate => 5,10-Methylenetetrahydrofolate. 5,10-Methylenetetrahydrofolate + Glycine + H2O <=> Tetrahydrofolate + L-Serine (R00945, EC 2.1.2.1). Catalysed by glycine hydroxymethyltransferase: glyA1 (ATH_0540), glyA2 (ATH_0709).
Step 2: 5,10-Methylenetetrahydrofolate <=> 5,10-Methenyltetrahydrofolate. 5,10-Methylenetetrahydrofolate + NADP+ <=> 5,10-Methenyltetrahydrofolate + NADPH (R01220, EC 1.5.1.5). Catalysed by methylenetetrahydrofolate dehydrogenase (NADP+) / methenyltetrahydrofolate cyclohydrolase: folD (ATH_0738).
Step 3: 5,10-Methenyltetrahydrofolate <=> 10-Formyltetrahydrofolate. 5,10-Methenyltetrahydrofolate + H2O <=> 10-Formyltetrahydrofolate + H+ (R01655, EC 3.5.4.9). Catalysed by methylenetetrahydrofolate dehydrogenase (NADP+) / methenyltetrahydrofolate cyclohydrolase: folD.
Step 4: 10-Formyltetrahydrofolate => Tetrahydrofolate. Reaction R00943. No gene is listed for this step.

## Lipoic acid biosynthesis, plants and bacteria, octanoyl-ACP => dihydrolipoyl-E2/H (module M00881, partly present)
Step 1: Octanoyl-[acp] => [Lipoyl-carrier protein E2]-N6-octanoyl-L-lysine. Reaction R12427. No gene is listed for this step.
Step 2: [Lipoyl-carrier protein E2]-N6-octanoyl-L-lysine => Enzyme N6-(dihydrolipoyl)lysine. [Lipoyl-carrier protein E2]-N6-octanoyl-L-lysine + [Fe-S] cluster scaffold protein carrying a [4Fe-4S]2+ cluster + 2 S-Adenosyl-L-methionine + 2 Reduced [2Fe-2S] ferredoxin + 8 H+ <=> Enzyme N6-(dihydrolipoyl)lysine + [Fe-S] cluster scaffold protein + 2 Hydrogen sulfide + 4 Fe2+ + 2 L-Methionine + 2 5'-Deoxyadenosine + 2 Oxidized [2Fe-2S] ferredoxin (R12423, EC 2.8.1.8). Catalysed by lipoyl synthase: lipA (ATH_0699).
Step 3: From the substrate of step 1: Octanoyl-[acp] => [Glycine cleavage system H]-N6-octanoyl-L-lysine. Octanoyl-[acp] + Glycine cleavage system H <=> [Glycine cleavage system H]-N6-octanoyl-L-lysine + Acyl-carrier protein (R12428, EC 2.3.1.181). Catalysed by lipoyl(octanoyl) transferase: lplA (ATH_0698).
Step 4: [Glycine cleavage system H]-N6-octanoyl-L-lysine => Dihydrolipoylprotein. [Glycine cleavage system H]-N6-octanoyl-L-lysine + [Fe-S] cluster scaffold protein carrying a [4Fe-4S]2+ cluster + 2 S-Adenosyl-L-methionine + 2 Reduced [2Fe-2S] ferredoxin + 8 H+ <=> Dihydrolipoylprotein + [Fe-S] cluster scaffold protein + 2 Hydrogen sulfide + 4 Fe2+ + 2 L-Methionine + 2 5'-Deoxyadenosine + 2 Oxidized [2Fe-2S] ferredoxin (R12424, EC 2.8.1.8). Catalysed by lipoyl synthase: lipA.

## Further reactions
  Demethylmenaquinol => Menaquinol. Demethylmenaquinol + S-Adenosyl-L-methionine <=> Menaquinol + S-Adenosyl-L-homocysteine (R09736, EC 2.1.1.163). Catalysed by demethylmenaquinone methyltransferase / 2-methoxy-6-polyprenyl-1,4-benzoquinol methylase: ubiE (ATH_1598).
  4-Hydroxybenzoate + all-trans-Polyprenyl diphosphate => 4-Hydroxy-3-polyprenylbenzoate. all-trans-Polyprenyl diphosphate + 4-Hydroxybenzoate <=> 4-Hydroxy-3-polyprenylbenzoate + Diphosphate (R05000, EC 2.5.1.39). Catalysed by 4-hydroxybenzoate polyprenyltransferase: ubiA (ATH_0076).
  4-Hydroxy-3-polyprenylbenzoate => 2-Polyprenylphenol. 2-Polyprenylphenol + CO2 <=> 4-Hydroxy-3-polyprenylbenzoate (R04985, EC 4.1.1.98). Catalysed by 4-hydroxy-3-polyprenylbenzoate decarboxylase: menA (ATH_1719); flavin prenyltransferase: ubiX (ATH_0589).
  2-Methoxy-6-all-trans-polyprenyl-1,4-benzoquinol => 5-Methoxy-2-methyl-3-(all-trans-polyprenyl)benzene-1,4-diol. S-Adenosyl-L-methionine + 2-Methoxy-6-all-trans-polyprenyl-1,4-benzoquinol <=> S-Adenosyl-L-homocysteine + 5-Methoxy-2-methyl-3-(all-trans-polyprenyl)benzene-1,4-diol (R09737, EC 2.1.1.201). Catalysed by demethylmenaquinone methyltransferase / 2-methoxy-6-polyprenyl-1,4-benzoquinol methylase: ubiE.
  Coproporphyrin III => Fe-coproporphyrin III. Fe-coproporphyrin III + 2 H+ <=> Coproporphyrin III + Fe2+ (R11329, EC 4.99.1.9). Catalysed by protoporphyrin/coproporphyrin ferrochelatase: hemH.
  7,8-Dihydroneopterin => 6-(Hydroxymethyl)-7,8-dihydropterin. 7,8-Dihydroneopterin <=> Glycolaldehyde + 6-(Hydroxymethyl)-7,8-dihydropterin (R03504, EC 4.1.2.25). Catalysed by 7,8-dihydroneopterin aldolase/epimerase/oxygenase: folB (ATH_0257).
  6-(Hydroxymethyl)-7,8-dihydropterin => Dihydropteroate. 6-(Hydroxymethyl)-7,8-dihydropterin + 4-Aminobenzoate <=> Dihydropteroate + H2O (R03066, EC 2.5.1.15). Catalysed by dihydropteroate synthase: folP (ATH_0944).
  6-Hydroxymethyl-7,8-dihydropterin diphosphate => Dihydropteroate. 6-Hydroxymethyl-7,8-dihydropterin diphosphate + 4-Aminobenzoate <=> Diphosphate + Dihydropteroate (R03067, EC 2.5.1.15). Catalysed by dihydropteroate synthase: folP.
  Dihydropteroate => Dihydrofolate. ATP + Dihydropteroate + L-Glutamate <=> ADP + Orthophosphate + Dihydrofolate (R02237, EC 6.3.2.12, 6.3.2.17). Catalysed by dihydrofolate synthase / folylpolyglutamate synthase: folC (ATH_1619).
  D-Glucose 1-phosphate => UDP-glucose. UTP + D-Glucose 1-phosphate <=> Diphosphate + UDP-glucose (R00289, EC 2.7.7.9). Catalysed by UTP--glucose-1-phosphate uridylyltransferase: galU (ATH_1105).
  6-Amino-6-deoxyfutalosine => Futalosine. 6-Amino-6-deoxyfutalosine + H2O <=> Futalosine + Ammonia (R10695, EC 3.5.4.40). Catalysed by aminodeoxyfutalosine deaminase: ATH_0384.
  8-Amino-7-(carboxyamino)nonanoate => Dethiobiotin. 8-Amino-7-(carboxyamino)nonanoate + ATP <=> Dethiobiotin + ADP + Orthophosphate (R12934, EC 6.3.3.3). Catalysed by dethiobiotin synthetase: bioD.
  Chorismate => 4-Amino-4-deoxychorismate. Chorismate + L-Glutamine <=> 4-Amino-4-deoxychorismate + L-Glutamate (R01716, EC 2.6.1.85). Catalysed by para-aminobenzoate synthetase component I: pabB (ATH_1679).
  4-Amino-4-deoxychorismate => 4-Aminobenzoate. 4-Amino-4-deoxychorismate <=> 4-Aminobenzoate + Pyruvate (R05553, EC 4.1.3.38). Catalysed by 4-amino-4-deoxychorismate lyase: ATH_1678.
  GTP => 7,8-Dihydroneopterin 3'-triphosphate. GTP + H2O <=> 7,8-Dihydroneopterin 3'-triphosphate + Formate (R00424, EC 3.5.4.16). Catalysed by GTP cyclohydrolase IA: folE (ATH_1374); GTP cyclohydrolase I: ATH_0337.
  4-Methyl-5-(2-phosphooxyethyl)thiazole + 4-Amino-5-hydroxymethyl-2-methylpyrimidine diphosphate => Thiamin monophosphate. 4-Amino-5-hydroxymethyl-2-methylpyrimidine diphosphate + 4-Methyl-5-(2-phosphooxyethyl)thiazole <=> Diphosphate + Thiamin monophosphate (R03223, EC 2.5.1.3). Catalysed by thiamine-phosphate pyrophosphorylase: ATH_0152, thiE.
  NAD+ => NADP+. ATP + NAD+ <=> ADP + NADP+ (R00104, EC 2.7.1.23). Catalysed by NAD+ kinase: ppnK (ATH_0329).
  Tetrahydrofolate <=> THF-L-glutamate. ATP + Tetrahydrofolate + L-Glutamate <=> ADP + Orthophosphate + THF-L-glutamate (R00942, EC 6.3.2.17). Catalysed by dihydrofolate synthase / folylpolyglutamate synthase: folC.
  4-Amino-5-hydroxymethyl-2-methylpyrimidine => 4-Amino-2-methyl-5-(phosphooxymethyl)pyrimidine. ATP + 4-Amino-5-hydroxymethyl-2-methylpyrimidine <=> ADP + 4-Amino-2-methyl-5-(phosphooxymethyl)pyrimidine (R03471, EC 2.7.1.49). Catalysed by hydroxymethylpyrimidine/phosphomethylpyrimidine kinase: thiD.
  Enzyme N6-(dihydrolipoyl)lysine <=> Enzyme N6-(lipoyl)lysine. Enzyme N6-(dihydrolipoyl)lysine + NAD+ <=> Enzyme N6-(lipoyl)lysine + NADH + H+ (R07618, EC 1.8.1.4). Catalysed by dihydrolipoyl dehydrogenase: lpdA (ATH_0695).
  L-Methionine => S-Adenosyl-L-methionine. Orthophosphate + Diphosphate + S-Adenosyl-L-methionine <=> ATP + L-Methionine + H2O (R00177, EC 2.5.1.6). Catalysed by S-adenosylmethionine synthetase: metK (ATH_0430).
  L-Cysteine => [Enzyme]-S-sulfanylcysteine. [Enzyme]-cysteine + L-Cysteine <=> [Enzyme]-S-sulfanylcysteine + L-Alanine (R07460, EC 2.8.1.7). Catalysed by cysteine desulfurase: ATH_0832.
  THF-polyglutamate <=> THF-polyglutamate. ATP + THF-polyglutamate(n) + L-Glutamate <=> ADP + Orthophosphate + THF-polyglutamate(n+1) (R04241, EC 6.3.2.17). Catalysed by dihydrofolate synthase / folylpolyglutamate synthase: folC.

## Other genes on the map
  folK (ATH_0381): 6-hydroxymethyl-7,8-dihydropterin pyrophosphokinase [K00950; EC 2.7.6.3]

## Modules complete in this genome
  Thiamine biosynthesis, prokaryotes, AIR (+ DXP/tyrosine) => TMP/TPP (M00127)
  Adenine ribonucleotide biosynthesis, IMP => ADP,ATP (M00049)
  Pyrimidine ribonucleotide biosynthesis, UMP => UDP/UTP,CDP/CTP (M00052)
  NAD biosynthesis, aspartate => quinolinate => NAD (M00115)
  Coenzyme A biosynthesis, pantothenate => CoA (M00120)
  Heme biosynthesis, plants and bacteria, glutamate => heme (M00121)
  Biotin biosynthesis, pimeloyl-ACP/CoA => biotin (M00123)
  Molybdenum cofactor biosynthesis, GTP => molybdenum cofactor (M00880)
  Menaquinone biosynthesis, modified futalosine pathway (M00931)
